One subsystem of AGORA2 Staphylococcus xylosus NJ, a genome-scale metabolic model of Staphylococcus xylosus NJ, version 2.01: 4 reactions and 9 genes.

- 3,4-Dihydroxymandelaldehyde + proton + Nicotinamide adenine dinucleotide - reduced ⇌ 3,4-Dihydroxyphenylethyleneglycol + Nicotinamide adenine dinucleotide in the cytosol. 3, 4-Dihydroxyphenylethyleneglycol:NAD+ Oxidoreductase (EC 1.1.1.1), encoded by g.31520.CDS.1225 or g.31520.CDS.1419 or g.31520.CDS.1505.
- Nicotinamide adenine dinucleotide + Prephenate → 3-(4-hydroxyphenyl)pyruvate + Carbon dioxide + Nicotinamide adenine dinucleotide - reduced in the cytosol. prephenate dehydrogenase (EC 1.3.1.12), encoded by 1262650.3.2431_15.peg.
- 2-Oxoglutarate + L-tyrosine ⇌ 3-(4-hydroxyphenyl)pyruvate + L-glutamate in the cytosol. Tyrosine Transaminase (EC 2.6.1.1, 2.6.1.5, 2.6.1.57, 2.6.1.9), encoded by 1262650.3.1168_20.peg or 1262650.3.1466_21.peg or 1262650.3.546_17.peg or 1262650.3.590_21.peg.
- Nicotinamide adenine dinucleotide phosphate + Prephenate → 3-(4-hydroxyphenyl)pyruvate + Carbon dioxide + Nicotinamide adenine dinucleotide phosphate - reduced in the cytosol. PrephenateNADP+ oxidoreductase(decarboxylating) (EC 1.3.1.13), encoded by g.31520.CDS.2256.

Subsystem: Tyrosine metabolism